import in an organism or community that the file does not name
Subsystem of ArabidopsisCoreModel (emilpaulitz/PCM), a genome-scale metabolic model of an organism or community that the file does not name. It holds 38 reactions.

1. Import Pi
   3 ATP [cytosol] + 3 H2O [cytosol] → 2 H+ [chloroplast] + Orthophosphate [chloroplast] + 3 ADP [cytosol] + 3 Orthophosphate [cytosol]

2. Import NO3
   2 ATP + 2 H2O → 2 ADP + 2 H+ + 2 Orthophosphate + Nitrate  (cytosol)

3. Import SO4
   3 ATP + 3 H2O → 3 ADP + 3 H+ + 3 Orthophosphate + Sulfate  (cytosol)

Boundary reactions, chloroplast, enters the system: Photon.

Boundary reactions, cytosol, enters the system: CO2; H2O; Ammonia; Hydrogen sulfide.

Boundary reactions, cytosol, closed by default: Acetate; Adenosine 5-phosphate; Coenzyme A; Cytidine triphosphate; Guanosine diphosphate; D-Glucose 6-phosphate; Guanosine triphosphate; NAD+; Nitrite; D-Ribose; Uracil; (R)-N6-dihydrolipoyl-L-lysyl-(protein); Adenosylmethionine; [GP0101] PC(16:0/18:2(9Z,12Z)); [GP0101] PC(18:1(9Z)_18:2(9Z,12Z)); [GP0101] PC(18:2(9Z,12Z)/18:2(9Z,12Z)); H+; L-Glutamate; tRNA(Glu); Magnesium_cation; Deoxycytidine; dCMP; 2-Oxoglutaramate; 2-Oxosuccinamate; 3-Aminopropanal; Methylglyoxal; Pyridoxal phosphate; Choline; 5-Methoxytryptamine; Serotonin.